Lactobacillus panis DSM 6035 (Tjmoutinho/Lactobacillus): Cysteine and methionine metabolism
Organism: Limosilactobacillus panis DSM 6035
14 reactions and 15 genes.
The model file names no subsystems; reactions are grouped by the subsystem or pathway that their identifiers have in BiGG, VMH, KEGG or MetaCyc, so a group may be only a fragment of its pathway.

1. Methylthioadenosine methylthioribohydrolase (rxn01021_c), EC 3.2.2.16, 3.2.2.9
   H2O + 5-Methylthioadenosine <-> Adenine + 5-Methylthio-D-ribose  (cytosol)
   Genes: 1423782_._4_._peg_._1515 and 1423782_._4_._peg_._1515

2. S-Adenosyl-L-homocysteine homocysteinylribohydrolase (rxn00143_c), EC 3.2.2.9
   H2O + S-Adenosyl-homocysteine <-> Adenine + S-Ribosylhomocysteine  (cytosol)
   Genes: 1423782_._4_._peg_._1515 and 1423782_._4_._peg_._1515

3. O-acetyl-L-homoserine acetate-lyase (L-homocysteine forming) (rxn06078_c)
   H2S2O3 + O-Acetyl-L-homoserine + trdrd -> Acetate + H+ + Sulfite + Homocysteine + trdox  (cytosol)
   Genes: 1423782_._4_._peg_._1837 or 1423782_._4_._peg_._410

4. O-Acetyl-L-homoserine succinate-lyase (adding cysteine) (rxn02302_c), EC 2.5.1.48
   L-Cysteine + O-Acetyl-L-homoserine <-> Acetate + H+ + Cystathionine  (cytosol)
   Genes: 1423782_._4_._peg_._1837

5. 5-Methyltetrahydropteroyltri-L-glutamate:L-homocysteine S-methyltransferase (rxn03052_c), EC 2.1.1.14
   Homocysteine + 5-Methyltetrahydropteroyltri-L-glutamate <-> L-Methionine + Tetrahydropteroyltri-L-glutamate  (cytosol)
   Genes: 1423782_._4_._peg_._999

6. ATP:L-methionine S-adenosyltransferase (rxn00126_c), EC 2.5.1.6
   H2O + ATP + L-Methionine -> Phosphate + PPi + S-Adenosyl-L-methionine + H+  (cytosol)
   Genes: 1423782_._4_._peg_._847

7. 2-keto-4-methylthiobutyrate transamination (rxn05108_c), EC 2.6.1.5, 2.6.1.57
   L-Glutamate + 4-methylthio 2-oxobutyrate <-> 2-Oxoglutarate + L-Methionine  (cytosol)
   Genes: 1423782_._4_._peg_._1391 or 1423782_._4_._peg_._955

8. L-Cysteine hydrogen-sulfide-lyase (deaminating; pyruvate-forming) (rxn00566_c), EC 4.1.99.1, 4.4.1.1, 4.4.1.28
   H2O + L-Cysteine -> NH3 + Pyruvate + H+ + H2S  (cytosol)
   Genes: 1423782_._4_._peg_._1836

9. O4-succinyl-L-homoserine:hydrogen sulfide S-(3-amino-3-carboxypropyl)transferase (rxn05957_c), EC 2.5.1.-, 2.5.1.48
   H2S + O-Succinyl-L-homoserine -> Succinate + Homocysteine  (cytosol)
   Genes: 1423782_._4_._peg_._410

10. O-acetyl-L-homoserine:hydrogen sulfide S-(3-amino-3-carboxypropyl)transferase (rxn00952_c), EC 2.5.1.49, 4.2.99.10
   H2S + O-Acetyl-L-homoserine -> Acetate + Homocysteine  (cytosol)
   Genes: 1423782_._4_._peg_._1837 or 1423782_._4_._peg_._410

11. 3-Mercaptolactate:NAD+ oxidoreductase (rxn02228_c), EC 1.1.1.27
   NAD + 3-Mercaptolactate <-> NADH + H+ + Mercaptopyruvate  (cytosol)
   Genes: 1423782_._4_._peg_._1228 or 1423782_._4_._peg_._1559 or 1423782_._4_._peg_._1825 or 1423782_._4_._peg_._398 or 1423782_._4_._peg_._622 or 1423782_._4_._peg_._94

12. Succinyl-CoA:L-homoserine O-succinyltransferase (rxn01304_c), EC 2.3.1.46
   Succinyl-CoA + L-Homoserine -> CoA + O-Succinyl-L-homoserine  (cytosol)
   Genes: 1423782_._4_._peg_._411

13. O-Succinyl-L-homoserine succinate-lyase (deaminating; 2-oxobutanoate-forming) (rxn00740_c), EC 2.5.1.48, 4.3.1.-
   H2O + O-Succinyl-L-homoserine -> NH3 + Succinate + H+ + 2-Oxobutyrate  (cytosol)
   Genes: 1423782_._4_._peg_._1837

14. S-Adenosyl-L-homocysteine hydrolase (rxn00141_c), EC 3.3.1.1
   H2O + S-Adenosyl-homocysteine -> Homocysteine + Adenosine  (cytosol)